Citric Acid Cycle in an organism or community that the file does not name
Subsystem of lane122s000519_bin.3.s (franciscozorrilla/soil_auxo), a genome-scale metabolic model of an organism or community that the file does not name. It holds 11 reactions and 13 genes.
The model file names no subsystems; reactions are grouped by the subsystem or pathway that their identifiers have in BiGG, VMH, KEGG or MetaCyc, so a group may be only a fragment of its pathway.

reaction | equation | compartment | EC | gene rule | PMID
2-Oxogluterate dehydrogenase | 2-Oxoglutarate + CoA + NAD+ => CO2 + NADH + Succinyl-CoA | cytosol | 1.2.1.52, 1.2.4.2, 1.8.1.4, 2.3.1.61 | NODE_3_length_535784_cov_66_947266_381 or (NODE_2_length_1032879_cov_58_746783_856 and NODE_3_length_535784_cov_66_947266_381) or (NODE_3_length_535784_cov_66_947266_381 and NODE_3_length_535784_cov_66_947266_382) | -
Succinyl-CoA synthetase (ADP-forming) | ATP + CoA + Succinate <=> ADP + Phosphate + Succinyl-CoA | cytosol | 6.2.1.5 | NODE_3_length_535784_cov_66_947266_383 or (NODE_3_length_535784_cov_66_947266_383 and NODE_3_length_535784_cov_66_947266_384) | -
Fumarate reductase | Fumarate + Menaquinol 8 => Menaquinone 8 + Succinate | cytosol | - | NODE_5_length_259287_cov_66_290483_43 | -
Fumarate reductase | 2-Demethylmenaquinol 8 + Fumarate => 2-Demethylmenaquinone 8 + Succinate | cytosol | 1.3.99.1 | - | -
Fumarase | Fumarate + H2O <=> L-Malate | cytosol | 4.2.1.2 | NODE_2_length_1032879_cov_58_746783_595 | -
Malate dehydrogenase | L-Malate + NAD+ <=> H+ + NADH + Oxaloacetate | cytosol | 1.1.1.299, 1.1.1.37 | NODE_3_length_535784_cov_66_947266_385 | -
Citrate synthase | Acetyl-CoA + H2O + Oxaloacetate => Citrate + CoA + H+ | cytosol | 2.3.3.1, 2.3.3.16, 2.3.3.3 | NODE_1_length_1116565_cov_55_245852_898 | -
Aconitase (half-reaction A, Citrate hydro-lyase) | Citrate <=> Cis-Aconitate + H2O | cytosol | 4.2.1.3 | NODE_3_length_535784_cov_66_947266_399 | -
Aconitase (half-reaction B, Isocitrate hydro-lyase) | Cis-Aconitate + H2O <=> Isocitrate | cytosol | 4.2.1.3 | NODE_3_length_535784_cov_66_947266_399 | -
Citrate lyase | Citrate => Acetate + Oxaloacetate | cytosol | 4.1.3.6 | NODE_1_length_1116565_cov_55_245852_810 or NODE_3_length_535784_cov_66_947266_423 | -
Succinate dehydrogenase | FADH2 + Fumarate => FAD + Succinate | cytosol | 1.3.5.1 | NODE_4_length_341324_cov_61_954277_47 | -

Genes: NODE_3_length_535784_cov_66_947266_399, NODE_3_length_535784_cov_66_947266_381, NODE_2_length_1032879_cov_58_746783_856, NODE_3_length_535784_cov_66_947266_382, NODE_1_length_1116565_cov_55_245852_810, NODE_3_length_535784_cov_66_947266_423, NODE_1_length_1116565_cov_55_245852_898, NODE_5_length_259287_cov_66_290483_43, NODE_2_length_1032879_cov_58_746783_595, NODE_3_length_535784_cov_66_947266_385, NODE_4_length_341324_cov_61_954277_47, NODE_3_length_535784_cov_66_947266_383, NODE_3_length_535784_cov_66_947266_384